SRR22360819_bin.20 (ParkinsonLab/Chicken_microbiome): formaldehyde assimilation I (serine pathway)
Organism: an organism or community that the file does not name
4 reactions and 3 genes.

- NAD + Glycerate <=> H+ + NADH + Hydroxypyruvate in the cytosol. D-Glycerate:NAD+ 2-oxidoreductase (EC 1.1.1.81), encoded by k141_101601_2565_1585 or k141_108976_514_1440.
- NADP + Glycerate <=> H+ + NADPH + Hydroxypyruvate in the cytosol. D-Glycerate:NADP+ 2-oxidoreductase (EC 1.1.1.81), encoded by k141_108976_514_1440.
- H2O + Glycine + 5-10-Methylenetetrahydrofolate <=> L-Serine + Tetrahydrofolate in the cytosol. 5,10-Methylenetetrahydrofolate:glycine hydroxymethyltransferase (EC 2.1.2.1), encoded by k141_128826_1016_3.
- L-Serine + H4MPT => H2O + Glycine + 5,10-Methylenetetrahydromethanopterin in the cytosol. 5,10-methylenetetrahydromethanopterin:glycine hydroxymethyltransferase (EC 2.1.2.1), encoded by k141_128826_1016_3. Closed in the default model.

Genes: k141_128826_1016_3, k141_101601_2565_1585, k141_108976_514_1440